Generic genome-scale metabolic model of Homo sapiens (QuantitativeBiology/ai-hackathon-humangem): Beta oxidation of even-chain fatty acids (peroxisomal)
Organism: Homo sapiens
48 reactions and 10 genes.

1. 12,15,18,21-tetracosatetraenoyl-CoA oxidation (MAR03053)
   12,15,18,21-tetracosatetraenoyl-CoA + 11 CoA + 7 FAD + 11 H2O + 11 NAD+ => 12 acetyl-CoA + 7 FADH2 + 11 H+ + 11 NADH  (peroxisome)

2. (9Z,12Z,15Z,18Z,21Z)-tetracosapentaenoyl-CoA oxidation (MAR03054)
   (9Z,12Z,15Z,18Z,21Z)-tetracosapentaenoyl-CoA + 11 CoA + 6 FAD + 11 H2O + 11 NAD+ => 12 acetyl-CoA + 6 FADH2 + 11 H+ + 11 NADH  (peroxisome)

3. (9Z,12Z,15Z,18Z)-tetracosatetraenoyl-CoA oxidation (MAR03055)
   (9Z,12Z,15Z,18Z)-tetracosatetraenoyl-CoA + 11 CoA + 11 FAD + 11 H2O + 11 NAD+ => 12 acetyl-CoA + 11 FADH2 + 3 H+ + 11 NADH  (peroxisome)

4. acyl-CoA oxidase (hexacosanoyl-CoA) (MAR03057), EC 1.3.3.6
   FAD + hexacosanoyl-CoA => (2E)-hexacosenoyl-CoA + FADH2  (peroxisome)
   Genes: ACOX3 or ACOX1
   Evidence: PMID 7876265, 17458872

5. enoyl-CoA hydratase ((2E)-hexacosenoyl-CoA) (MAR03058), EC 4.2.1.17
   (2E)-hexacosenoyl-CoA + H2O => 3-hydroxyhexacosanoyl-CoA  (peroxisome)
   Genes: HADHA and EHHADH and ECI1
   Evidence: PMID 16385454, 8902629, 9089413

6. 3-hydroxyacyl-CoA dehydrogenase (3-hydroxyhexacosanoyl-CoA) (MAR03059), EC 1.1.1.35, 1.1.1.211
   3-hydroxyhexacosanoyl-CoA + NAD+ => 3-oxohexacosanoyl-CoA + H+ + NADH  (peroxisome)
   Genes: ACAA1 and EHHADH and HSD17B4
   Evidence: PMID 16385454, 8902629, 9089413

7. acetyl-CoA C-acyltransferase (3-oxohexacosanoyl-CoA) (MAR03060), EC 2.3.1.16
   3-oxohexacosanoyl-CoA + CoA => acetyl-CoA + tetracosanoyl-CoA  (peroxisome)
   Genes: ACAA1 and MYO5B
   Evidence: PMID 1679347

8. acyl-CoA oxidase (tetracosanoyl-CoA) (MAR03062), EC 1.3.3.6
   FAD + tetracosanoyl-CoA => (2E)-tetracosenoyl-CoA + FADH2  (peroxisome)
   Genes: ACOX3 or ACOX1

9. enoyl-CoA hydratase ((2E)-tetracosenoyl-CoA) (MAR03063), EC 4.2.1.17
   (2E)-tetracosenoyl-CoA + H2O => 3-hydroxytetracosanoyl-CoA  (peroxisome)
   Genes: HADHA and EHHADH and ECI1 and ECI2

10. 3-hydroxyacyl-CoA dehydrogenase (3-hydroxytetracosanoyl-CoA) (MAR03064), EC 1.1.1.35, 1.1.1.211
   3-hydroxytetracosanoyl-CoA + NAD+ => 3-oxotetracosanoyl-CoA + H+ + NADH  (peroxisome)
   Genes: ACAA1 and EHHADH and HSD17B4

11. acetyl-CoA C-acyltransferase (3-oxotetracosanoyl-CoA) (MAR03065), EC 2.3.1.16
   3-oxotetracosanoyl-CoA + CoA => acetyl-CoA + docosanoyl-CoA  (peroxisome)
   Genes: ACAA1 and MYO5B

12. acyl-CoA oxidase (docosanoyl-CoA) (MAR03066), EC 1.3.3.6
   docosanoyl-CoA + FAD => (2E)-docosenoyl-CoA + FADH2  (peroxisome)
   Genes: ACOX3 or ACOX1

13. enoyl-CoA hydratase ((2E)-docosenoyl-CoA) (MAR03067), EC 4.2.1.17
   (2E)-docosenoyl-CoA + H2O => 3-hydroxydocosanoyl-CoA  (peroxisome)
   Genes: EHHADH or HSD17B4

14. 3-hydroxyacyl-CoA dehydrogenase (3-hydroxydocosanoyl-CoA) (MAR03068), EC 1.1.1.35, 1.1.1.211
   3-hydroxydocosanoyl-CoA + NAD+ => 3-oxodocosanoyl-CoA + H+ + NADH  (peroxisome)
   Genes: ACAA1 and EHHADH and HSD17B4

15. acetyl-CoA C-acyltransferase (3-oxodocosanoyl-CoA) (MAR03069), EC 2.3.1.16
   3-oxodocosanoyl-CoA + CoA => acetyl-CoA + eicosanoyl-CoA  (peroxisome)
   Genes: ACAA1 and MYO5B

16. acyl-CoA oxidase (eicosanoyl-CoA) (MAR03070), EC 1.3.3.6
   eicosanoyl-CoA + FAD => (2E)-eicosenoyl-CoA + FADH2  (peroxisome)
   Genes: ACOX3 or ACOX1

17. enoyl-CoA hydratase ((2E)-eicosenoyl-CoA) (MAR03071), EC 4.2.1.17
   (2E)-eicosenoyl-CoA + H2O => 3-hydroxyeicosanoyl-CoA  (peroxisome)
   Genes: HADHA and EHHADH and ECI1 and ECI2

18. 3-hydroxyacyl-CoA dehydrogenase (3-hydroxyeicosanoyl-CoA) (MAR03072), EC 1.1.1.35, 1.1.1.211
   3-hydroxyeicosanoyl-CoA + NAD+ => 3-oxoeicosanoyl-CoA + H+ + NADH  (peroxisome)
   Genes: ACAA1 and EHHADH and HSD17B4

19. acetyl-CoA C-acyltransferase (3-oxoeicosanoyl-CoA) (MAR03073), EC 2.3.1.16
   3-oxoeicosanoyl-CoA + CoA => acetyl-CoA + stearoyl-CoA  (peroxisome)
   Genes: ACAA1 and MYO5B

20. acyl-CoA oxidase (stearoyl-CoA) (MAR03074), EC 1.3.3.6
   FAD + stearoyl-CoA => (2E)-octadecenoyl-CoA + FADH2  (peroxisome)
   Genes: ACOX3 or ACOX1

21. enoyl-CoA hydratase ((2E)-octadecenoyl-CoA) (MAR03075), EC 4.2.1.17
   (2E)-octadecenoyl-CoA + H2O => 3-hydroxyoctadecanoyl-CoA  (peroxisome)
   Genes: HADHA and EHHADH and ECI1 and ECI2

22. 3-hydroxyacyl-CoA dehydrogenase (3-hydroxyoctadecanoyl-CoA) (MAR03076), EC 1.1.1.35, 1.1.1.211
   3-hydroxyoctadecanoyl-CoA + NAD+ => 3-oxooctadecanoyl-CoA + H+ + NADH  (peroxisome)
   Genes: ACAA1 and EHHADH and HSD17B4

23. acetyl-CoA C-acyltransferase (3-oxooctadecanoyl-CoA) (MAR03077), EC 2.3.1.16
   3-oxooctadecanoyl-CoA + CoA => acetyl-CoA + palmitoyl-CoA  (peroxisome)
   Genes: ACAA1 and MYO5B

24. acyl-CoA oxidase (palmitoyl-CoA) (MAR03078), EC 1.3.3.6
   FAD + palmitoyl-CoA => (2E)-hexadecenoyl-CoA + FADH2  (peroxisome)
   Genes: ACOX3 or ACOX1
   Evidence: PMID 17603022, 6240978, 7876265

25. (S)-3-Hydroxyhexadecanoyl-CoA hydro-lyase (MAR03079), EC 4.2.1.17
   (2E)-hexadecenoyl-CoA + H2O => (S)-3-hydroxyhexadecanoyl-CoA  (peroxisome)
   Genes: HADHA and EHHADH and ECI1 and ECI2
   Evidence: PMID 8012501, 8188243

26. (S)-3-Hydroxyhexadecanoyl-CoA:NAD+ oxidoreductase (MAR03080), EC 1.1.1.35, 1.1.1.211
   (S)-3-hydroxyhexadecanoyl-CoA + NAD+ => 3-oxopalmitoyl-CoA + H+ + NADH  (peroxisome)
   Genes: ACAA1 and EHHADH and HSD17B4
   Evidence: PMID 10231530, 10329704, 1550553, 1651711, 7150615, 8188243, 8687463, 9553139

27. myristoyl-CoA:acetylCoA C-myristoyltransferase (MAR03081), EC 2.3.1.16
   3-oxopalmitoyl-CoA + CoA => acetyl-CoA + myristoyl-CoA  (peroxisome)
   Genes: ACAA1 and MYO5B
   Evidence: PMID 10706581, 1121274, 1679347, 3194209, 6378901, 8241273

28. acyl-CoA oxidase (myristoyl-CoA) (MAR03082), EC 1.3.3.6
   FAD + myristoyl-CoA => (2E)-tetradecenoyl-CoA + FADH2  (peroxisome)
   Genes: ACOX3 or ACOX1
   Evidence: PMID 17603022, 6240978, 7876265

29. (S)-3-Hydroxytetradecanoyl-CoA hydro-lyase (MAR03083), EC 4.2.1.17
   (2E)-tetradecenoyl-CoA + H2O => (S)-3-hydroxytetradecanoyl-CoA  (peroxisome)
   Genes: HADHA and EHHADH and ECI1 and ECI2
   Evidence: PMID 8012501, 8188243

30. (S)-3-Hydroxytetradecanoyl-CoA:NAD+ oxidoreductase (MAR03084), EC 1.1.1.35, 1.1.1.211
   (S)-3-hydroxytetradecanoyl-CoA + NAD+ => 3-oxotetradecanoyl-CoA + H+ + NADH  (peroxisome)
   Genes: ACAA1 and EHHADH and HSD17B4
   Evidence: PMID 10231530, 10329704, 1550553, 1651711, 7150615, 8188243, 8687463, 9553139

31. Lauroyl-CoA:acetyl-CoA C-acyltransferase (MAR03085), EC 2.3.1.16
   3-oxotetradecanoyl-CoA + CoA => acetyl-CoA + lauroyl-CoA  (peroxisome)
   Genes: ACAA1 and MYO5B
   Evidence: PMID 1121274, 1679347, 3194209, 6378901, 8241273

32. acyl-CoA oxidase (lauroyl-CoA) (MAR03086), EC 1.3.3.6
   FAD + lauroyl-CoA => (2E)-dodecenoyl-CoA + FADH2  (peroxisome)
   Genes: ACOX3 or ACOX1
   Evidence: PMID 17603022, 6240978, 7876265

33. (S)-3-Hydroxydodecanoyl-CoA hydro-lyase (MAR03087), EC 4.2.1.17
   (2E)-dodecenoyl-CoA + H2O => (S)-3-hydroxydodecanoyl-CoA  (peroxisome)
   Genes: HADHA and EHHADH and ECI1 and ECI2
   Evidence: PMID 8012501, 8188243

34. (S)-3-hydroxydodecanoyl-CoA:NAD+ oxidoreductase (MAR03088), EC 1.1.1.35, 1.1.1.211
   (S)-3-hydroxydodecanoyl-CoA + NAD+ => 3-oxododecanoyl-CoA + H+ + NADH  (peroxisome)
   Genes: ACAA1 and EHHADH and HSD17B4
   Evidence: PMID 10231530, 10329704, 1550553, 1651711, 7150615, 8188243, 8687463, 9553139

35. Decanoyl-CoA:acetyl-CoA C-acyltransferase (MAR03089), EC 2.3.1.16
   3-oxododecanoyl-CoA + CoA => acetyl-CoA + decanoyl-CoA  (peroxisome)
   Genes: ACAA1 and MYO5B
   Evidence: PMID 1121274, 1679347, 3194209, 6378901, 8241273

36. acyl-CoA oxidase (decanoyl-CoA) (MAR03090), EC 1.3.3.6
   decanoyl-CoA + FAD => (2E)-decenoyl-CoA + FADH2  (peroxisome)
   Genes: ACOX3 or ACOX1
   Evidence: PMID 17603022, 6240978, 7876265

37. (S)-Hydroxydecanoyl-CoA hydro-lyase (MAR03091), EC 4.2.1.17
   (2E)-decenoyl-CoA + H2O => (S)-hydroxydecanoyl-CoA  (peroxisome)
   Genes: EHHADH or HSD17B4
   Evidence: PMID 8012501, 8188243

38. (S)-hydroxydecanoyl-CoA:NAD+ oxidoreductase (MAR03092), EC 1.1.1.35, 1.1.1.211
   (S)-hydroxydecanoyl-CoA + NAD+ => 3-oxodecanoyl-CoA + H+ + NADH  (peroxisome)
   Genes: ACAA1 and EHHADH and HSD17B4
   Evidence: PMID 10231530, 10329704, 1550553, 1651711, 7150615, 8188243, 8687463, 9553139

39. Octanoyl-CoA:acetyl-CoA C-acyltransferase (MAR03093), EC 2.3.1.16
   3-oxodecanoyl-CoA + CoA => acetyl-CoA + octanoyl-CoA  (peroxisome)
   Genes: ACAA1 or SCP2
   Evidence: PMID 1121274, 1679347, 3194209, 6378901, 8241273

40. acyl-CoA oxidase (octanoyl-CoA) (MAR03094), EC 1.3.3.6
   FAD + octanoyl-CoA => (2E)-octenoyl-CoA + FADH2  (peroxisome)
   Genes: ACOX3 or ACOX1
   Evidence: PMID 13295225, 3597357

41. (S)-Hydroxyoctanoyl-CoA hydro-lyase (MAR03095), EC 4.2.1.17
   (2E)-octenoyl-CoA + H2O => (S)-hydroxyoctanoyl-CoA  (peroxisome)
   Genes: HADHA and EHHADH and ECI1 and ECI2
   Evidence: PMID 8012501, 8188243, 13295248

42. (S)-hydroxyoctanoyl-CoA:NAD+ oxidoreductase (MAR03096), EC 1.1.1.35, 1.1.1.211
   (S)-hydroxyoctanoyl-CoA + NAD+ => 3-oxooctanoyl-CoA + H+ + NADH  (peroxisome)
   Genes: ACAA1 and EHHADH and HSD17B4
   Evidence: PMID 10231530, 10329704, 1550553, 1651711, 7150615, 8188243, 8687463, 9553139, 8687463

43. Hexanoyl-CoA:acetyl-CoA C-acyltransferase (MAR03097), EC 2.3.1.16
   3-oxooctanoyl-CoA + CoA => acetyl-CoA + hexanoyl-CoA  (peroxisome)
   Genes: ACAA1 and MYO5B
   Evidence: PMID 1121274, 1679347, 3194209, 6378901, 8241273, 1550553

44. acyl-CoA oxidase (hexanoyl-CoA) (MAR03098), EC 1.3.3.6
   FAD + hexanoyl-CoA => (2E)-hexenoyl-CoA + FADH2  (peroxisome)
   Genes: ACOX3 or ACOX1
   Evidence: PMID 13295225, 3597357

45. (S)-Hydroxyhexanoyl-CoA hydro-lyase (MAR03099), EC 4.2.1.17
   (2E)-hexenoyl-CoA + H2O => (S)-hydroxyhexanoyl-CoA  (peroxisome)
   Genes: HADHA and EHHADH and ECI1 and ECI2
   Evidence: PMID 8012501, 8188243, 13295248

46. (S)-hydroxyhexanoyl-CoA:NAD+ oxidoreductase (MAR03100), EC 1.1.1.35, 1.1.1.211
   (S)-hydroxyhexanoyl-CoA + NAD+ => 3-oxohexanoyl-CoA + H+ + NADH  (peroxisome)
   Genes: ACAA1 and EHHADH and HSD17B4
   Evidence: PMID 10231530, 10329704, 1550553, 1651711, 7150615, 8188243, 8687463, 9553139, 8687463

47. butanoyl-CoA:acetyl-CoA C-butanoyltransferase (MAR03101), EC 2.3.1.16
   3-oxohexanoyl-CoA + CoA => acetyl-CoA + butyryl-CoA  (peroxisome)
   Genes: ACAA1 and MYO5B
   Evidence: PMID 10806397, 1121274, 1679347, 1735445, 1979337, 2048733, 3194209, 6378901, 8241273, 1550553

48. (S)-3-Hydroxybutanoyl-CoA:NAD+ oxidoreductase (MAR03104), EC 1.1.1.35, 1.1.1.211
   (S)-3-hydroxybutyryl-CoA + NAD+ => acetoacetyl-CoA + H+ + NADH  (peroxisome)
   Genes: ACAA1 and EHHADH and HSD17B4
   Evidence: PMID 10231530, 10329704, 1651711, 1735445, 6773478, 7150615, 8188243, 8687463, 9553139, 8687463, 10231530

Genes: ACOX3, ACOX1, HADHA, EHHADH, ECI1, ACAA1, HSD17B4, MYO5B, ECI2, SCP2